Pathway: Biosynthesis of type II polyketide backbone - Amycolatopsis sp. FBCC-B4732
KEGG pathway aprt01056
Organism: Amycolatopsis sp. FBCC-B4732 (Prokaryotes > Bacteria > Actinomycetota > Amycolatopsis)
Genes are placed on KEGG's reference pathway by orthology. The organism may not use every step.
Only part of this genome's gene assignments is listed here.
Class: Metabolism > Metabolism of terpenoids and polyketides

Reactions
Malonyl-CoA => 3,5,7,9,11,13,15-Heptaoxo-hexadecanoyl-[acp]. 8 Malonyl-CoA + Acyl-carrier protein <=> 3,5,7,9,11,13,15-Heptaoxo-hexadecanoyl-[acp] + 8 CO2 + 8 CoA (R09258, EC 2.3.1.-). Catalysed by minimal PKS chain-length factor (CLF/KS beta): MUY14_22560; minimal PKS acyl carrier protein: MUY14_22555.
3,5,7,9,11,13,15-Heptaoxo-hexadecanoyl-[acp] <=> 7,9,12-Octaketide intermediate 1 (R09259). Catalysed by minimal PKS chain-length factor (CLF/KS beta): MUY14_22560; minimal PKS acyl carrier protein: MUY14_22555.
Malonamoyl-[acyl-carrier protein] + Malonyl-CoA => 18-Carbamoyl-3,5,7,9,11,13,15,17-octaoxooctadecanoyl-[acp]. Malonamoyl-[acyl-carrier protein] + 8 Malonyl-CoA <=> 18-Carbamoyl-3,5,7,9,11,13,15,17-octaoxooctadecanoyl-[acp] + 8 CO2 + 8 CoA (R11516, EC 2.3.1.260). Catalysed by minimal PKS chain-length factor (CLF/KS beta): MUY14_22560; minimal PKS acyl carrier protein: MUY14_22555.
Malonyl-CoA => 3,5,7,9,11,13,15,17,19-Nonaoxo-eicosanoyl-[acp]. 10 Malonyl-CoA + Acyl-carrier protein <=> 3,5,7,9,11,13,15,17,19-Nonaoxo-eicosanoyl-[acp] + 10 CO2 + 10 CoA (R06643, EC 2.3.1.235, 2.3.1.-). Catalysed by minimal PKS chain-length factor (CLF/KS beta): MUY14_22560; minimal PKS acyl carrier protein: MUY14_22555.
Acetyl-CoA + Malonyl-CoA => 3,5,7,9,11,13,15-Heptaoxo-hexadecanoyl-[acp]. Acetyl-CoA + 7 Malonyl-CoA + Acyl-carrier protein <=> 3,5,7,9,11,13,15-Heptaoxo-hexadecanoyl-[acp] + 7 CO2 + 7 CoA (R06635, EC 2.3.1.-). Catalysed by minimal PKS chain-length factor (CLF/KS beta): MUY14_22560; minimal PKS acyl carrier protein: MUY14_22555.
Butanoyl-CoA + Malonyl-CoA => 3,5,7,9,11,13,15-Heptaoxo-octadecanoyl-[acp]. Butanoyl-CoA + 7 Malonyl-CoA + Acyl-carrier protein <=> 3,5,7,9,11,13,15-Heptaoxo-octadecanoyl-[acp] + 7 CO2 + 7 CoA (R06637, EC 2.3.1.-). Catalysed by minimal PKS chain-length factor (CLF/KS beta): MUY14_22560; minimal PKS acyl carrier protein: MUY14_22555.
Malonyl-CoA + Propanoyl-CoA => 3,5,7,9,11,13,15,17,19-Nonaoxo-henicosanoyl-[acp]. Propanoyl-CoA + 9 Malonyl-CoA + Acyl-carrier protein <=> 3,5,7,9,11,13,15,17,19-Nonaoxo-henicosanoyl-[acp] + 9 CO2 + 9 CoA (R06644, EC 2.3.1.-). Catalysed by minimal PKS chain-length factor (CLF/KS beta): MUY14_22560; minimal PKS acyl carrier protein: MUY14_22555.
Butanoyl-CoA + Malonyl-CoA => 3,5,7,9,11,13,15,17,19-Nonaoxo-docosanoyl-[acp]. Butanoyl-CoA + 9 Malonyl-CoA + Acyl-carrier protein <=> 3,5,7,9,11,13,15,17,19-Nonaoxo-docosanoyl-[acp] + 9 CO2 + 9 CoA (R06645, EC 2.3.1.-). Catalysed by minimal PKS chain-length factor (CLF/KS beta): MUY14_22560; minimal PKS acyl carrier protein: MUY14_22555.
